One subsystem of EMBL GEMs Lactobacillus lindneri TMW 1 481, a genome-scale metabolic model of Lactobacillus lindneri TMW 1 481: 14 reactions and 9 genes.
The model file names no subsystems; reactions are grouped by the subsystem or pathway that their identifiers have in BiGG, VMH, KEGG or MetaCyc, so a group may be only a fragment of its pathway.

- 3-Oxododecanoyl-CoA + CoA -> Acetyl-CoA + Decanoyl-CoA (n-C10:0CoA) in the cytosol. Acetyl-CoA C-acyltransferase (decanoyl-CoA) (r) (EC 2.3.1.9), encoded by AYR60_RS01950.
- 2 Acetyl-CoA <-> Acetoacetyl-CoA + CoA in the cytosol. Acetyl-CoA C-acetyltransferase (EC 2.3.1.9), encoded by AYR60_RS01950.
- Acetyl-CoA + Butanoyl-CoA <-> 3-Oxohexanoyl-CoA + CoA in the cytosol. Acetyl-CoA C-acyltransferase (butanoyl-CoA) (r) (EC 2.3.1.9), encoded by AYR60_RS01950.
- Acetyl-CoA + Hexanoyl-CoA (n-C6:0CoA) <-> 3-Oxooctanoyl-CoA + CoA in the cytosol. Acetyl-CoA C-acyltransferase (hexanoyl-CoA) (r) (EC 2.3.1.9), encoded by AYR60_RS01950.
- Acetyl-CoA + Octanoyl-CoA (n-C8:0CoA) <-> 3-Oxodecanoyl-CoA + CoA in the cytosol. Acetyl-CoA C-acyltransferase (octanoyl-CoA) (r) (EC 2.3.1.9), encoded by AYR60_RS01950.
- Acetyl-CoA + Dodecanoyl-CoA (n-C12:0CoA) <-> 3-Oxotetradecanoyl-CoA + CoA in the cytosol. Acetyl-CoA C-acyltransferase (dodecanoyl-CoA) (r) (EC 2.3.1.9), encoded by AYR60_RS01950.
- Acetyl-CoA + Tetradecanoyl-CoA (n-C14:0CoA) <-> 3-Oxohexadecanoyl-CoA + CoA in the cytosol. Acetyl-CoA C-acyltransferase (tetradecanoyl-CoA) (r) (EC 2.3.1.9), encoded by AYR60_RS01950.
- 3-Oxooctadecanoyl-CoA + CoA <-> Acetyl-CoA + Palmitoyl-CoA (n-C16:0CoA) in the cytosol. Acetyl-CoA acyltransferase (hexadecanoyl-CoA), (r), encoded by AYR60_RS01950.
- Acetyl-CoA + ATP + Bicarbonate -> ADP + H+ + Malonyl-CoA + Phosphate in the cytosol. Acetyl-CoA carboxylase (EC 6.4.1.2), encoded by AYR60_RS03015 and AYR60_RS03005 and accA and AYR60_RS03020.
- Acyl carrier protein + Malonyl-CoA <-> CoA + Malonyl-[acyl-carrier protein] in the cytosol. Malonyl-CoA-ACP transacylase (EC 2.3.1.86), encoded by AYR60_RS02990 and AYR60_RS02940.
- Acetyl-ACP + H+ + Malonyl-[acyl-carrier protein] -> Acyl carrier protein + Acetoacetyl-ACP + CO2 in the cytosol. Beta-ketoacyl-ACP synthase (EC 2.3.1.86), encoded by AYR60_RS02980 or fabF.
- Acyl carrier protein + Acetyl-CoA <-> Acetyl-ACP + CoA in the cytosol. Acetyl-CoA ACP transacylase (EC 2.3.1.86), encoded by AYR60_RS02980 or (AYR60_RS02940 and AYR60_RS02980).
- Acetyl-CoA + H+ + Malonyl-[acyl-carrier protein] -> Acetoacetyl-ACP + CO2 + CoA in the cytosol. Beta-ketoacyl-ACP synthase (2) (EC 2.3.1.180), encoded by AYR60_RS02980.
- H+ + Malonyl-[acyl-carrier protein] -> Acetyl-ACP + CO2 in the cytosol. Malonyl-ACP decarboxylase (EC 4.1.1.87), encoded by AYR60_RS02980.

Subsystem: Membrane Lipid Metabolism